Alanine and Aspartate Metabolism in an organism or community that the file does not name
Subsystem of lane122s000721_shovill (franciscozorrilla/soil_auxo), a genome-scale metabolic model of an organism or community that the file does not name. It holds 9 reactions and 16 genes.
The model file names no subsystems; reactions are grouped by the subsystem or pathway that their identifiers have in BiGG, VMH, KEGG or MetaCyc, so a group may be only a fragment of its pathway.

reaction | equation | compartment | EC | gene rule | PMID
Alanine racemase | L-Alanine ⇌ D-Alanine | cytosol | 5.1.1.1 | contig00327_1 or contig00423_1 | -
L-alanine transaminase | 2-Oxoglutarate + L-Alanine ⇌ L-Glutamate + Pyruvate | cytosol | 2.6.1.2 | contig00246_5 | -
Aspartate transaminase | 2-Oxoglutarate + L-Aspartate ⇌ L-Glutamate + Oxaloacetate | cytosol | 2.6.1.1 | contig00016_2 or contig00254_4 or contig00643_1 or contig00718_1 | -
L-asparaginase | L-Asparagine + H2O → L-Aspartate + Ammonium | periplasm | 3.5.1.1, 3.5.1.38, 3.5.5.4 | contig00284_1 or contig01054_1 | -
Aspartate racemase | D-Aspartate ⇌ L-Aspartate | cytosol | 5.1.1.13 | contig00347_2 | -
Asparagine synthase (glutamine-hydrolysing) | L-Aspartate + ATP + L-Glutamine + H2O → AMP + L-Asparagine + L-Glutamate + H+ + Diphosphate | cytosol | 6.3.5.4 | contig00520_2 or contig00576_1 or contig00675_1 | -
L-asparaginase | L-Asparagine + H2O → L-Aspartate + Ammonium | cytosol | 3.5.1.1, 3.5.1.38, 3.5.5.4 | contig00515_1 | -
L-aspartate oxidase | L-Aspartate + H2O + O2 → Hydrogen peroxide + Ammonium + Oxaloacetate | cytosol | 1.4.3.16, 1.4.3.2 | contig00046_11 | -
L-aspartase | L-Aspartate → Fumarate + Ammonium | cytosol | 4.3.1.1 | contig00515_2 | -

Genes: contig00327_1, contig00423_1, contig00246_5, contig00515_1, contig00284_1, contig01054_1, contig00520_2, contig00576_1, contig00675_1, contig00046_11, contig00347_2, contig00515_2, contig00016_2, contig00254_4, contig00643_1, contig00718_1